# Cardiolipin Biosynthesis CL(18:2(9Z,12Z)/20:3(11Z,14Z,17Z)/20:3(11Z,14Z,17Z)/18:0) (PW249901)

Organism: Homo sapiens
Category: Metabolic

## Description
Cardiolipin (CL) is an important component of the inner mitochondrial membrane where it constitutes about 20% of the total lipid composition. It is essential for the optimal function of numerous enzymes that are involved in mitochondrial energy metabolism (Wikipedia). Cardiolipin biosynthesis occurs mainly in the mitochondria, but there also exists an alternative synthesis route for CDP-diacylglycerol that takes place in the endoplasmic reticulum. This second route may supplement this pathway. All membrane-localized enzymes are coloured dark green in the image. First, dihydroxyacetone phosphate (or glycerone phosphate) from glycolysis is used by the cytosolic enzyme glycerol-3-phosphate dehydrogenase [NAD(+)] to synthesize sn-glycerol 3-phosphate. Second, the mitochondrial outer membrane enzyme glycerol-3-phosphate acyltransferase esterifies an acyl-group to the sn-1 position of sn-glycerol 3-phosphate to form 1-acyl-sn-glycerol 3-phosphate (lysophosphatidic acid or LPA). Third, the enzyme 1-acyl-sn-glycerol-3-phosphate acyltransferase converts LPA into phosphatidic acid (PA or 1,2-diacyl-sn-glycerol 3-phosphate) by esterifying an acyl-group to the sn-2 position of the glycerol backbone. PA is then transferred to the inner mitochondrial membrane to continue cardiolipin synthesis. Fourth, magnesium-dependent phosphatidate cytidylyltransferase catalyzes the conversion of PA into CDP-diacylglycerol. Fifth, CDP-diacylglycerol--glycerol-3-phosphate 3-phosphatidyltransferase synthesizes phosphatidylglycerophosphate (PGP). Sixth, phosphatidylglycerophosphatase and protein-tyrosine phosphatase dephosphorylates PGP to form phosphatidylglycerol (PG). Last, cardiolipin synthase catalyzes the synthesis of cardiolipin by transferring a phosphatidyl group from a second CDP-diacylglycerol to PG. It requires a divalent metal cation cofactor.

## Reactions among these elements
1. Dihydroxyacetone phosphate + NADH => Glycerol 3-phosphate + NAD; catalysed by Glycerol-3-phosphate dehydrogenase [NAD(+)], cytoplasmic (GPD1)
2. Linoleoyl-CoA + Glycerol 3-phosphate => Coenzyme A + LysoPA(18:2(9Z,12Z)/0:0); catalysed by Glycerol-3-phosphate acyltransferase (GPAM), glycerol-3-phosphate acyltransferase

## Proteins
Glycerol-3-phosphate dehydrogenase [NAD(+)], cytoplasmic (GPD1, P21695); 1-Acyl-sn-glycerol-3-phosphate acyltransferase epsilon (AGPAT5, Q9NUQ2); Phosphatidate cytidylyltransferase 2 (CDS2, O95674); CDP-diacylglycerol--glycerol-3-phosphate 3-phosphatidyltransferase, mitochondrial (PGS1, Q32NB8); Phosphatidylglycerophosphatase and protein-tyrosine phosphatase 1 (PTPMT1, Q8WUK0); Cardiolipin synthase (CRLS1, Q9UJA2); Glycerol-3-phosphate acyltransferase

## Genes in the diagram
GPAM

## Metabolites
Coenzyme A; Cytidine monophosphate; Cytidine triphosphate; Dihydroxyacetone phosphate; Eicosatrienoyl-CoA; Glycerol 3-phosphate; Hydrogen Ion; Linoleoyl-CoA; LysoPA(18:2(9Z,12Z)/0:0); NAD; NADH; PG(16:0/16:0); Phosphate; Pyrophosphate; Water

## References
PMID 16678169, PMID 21173190, PMID 22409430, PMID 18238778, PMID 16460752